Path2Models BMID000000142089: Glycosphingolipid biosynthesis - ganglio series
Organism: Xylella fastidiosa (strain GB514)
2 reactions and 1 gene.
The model assigns no subsystems; reactions are grouped by the KEGG pathway of their KEGG reaction, so a group may be only a fragment of its pathway. Arrows are two-way because the pipeline did not curate directions.

- H(+) + UDP + beta-D-GalNAc-(1->4)-[alpha-Neu5Ac-(2->3)]-beta-D-Gal-(1->4)-beta-D-Glc-(1<->1')-Cer ⇌ UDP-N-acetyl-alpha-D-galactosamine + alpha-N-acetylneuraminyl-(2->3)-alpha-D-galactosyl-(1->4)-beta-D-glucosyl-(1<->1)-ceramide in the intracellular. (N-Acetylneuraminyl)-galactosylglucosylceramide N-acetylgalactosaminyltransferase (EC 2.4.1.165, 2.4.1.92), encoded by XFLM_03575.
- H2O + beta-D-GalNAc-(1->4)-[alpha-Neu5Ac-(2->3)]-beta-D-Gal-(1->4)-beta-D-Glc-(1<->1')-Cer ⇌ N-acetyl-D-galactosamine + alpha-N-acetylneuraminyl-(2->3)-alpha-D-galactosyl-(1->4)-beta-D-glucosyl-(1<->1)-ceramide in the intracellular. N-Acetyl-D-galactosaminyl-(N-acetylneuraminyl)-D-galactosyl-D- glucosylceramide N-acetylhexosaminohydrolase (EC 3.2.1.52), encoded by XFLM_03575.